One subsystem of AGORA2 Escherichia coli 53638, a genome-scale metabolic model of Escherichia coli 53638, version 2.01: 17 reactions and 26 genes.

1. 5aizc decarboxylase, EC 4.1.1.21
   5-amino-1-(5-phospho-D-ribosyl)imidazole-4-carboxylate + H+ → 5-amino-1-(5-phospho-D-ribosyl)imidazole + CO2  (cytosol)
   Genes: (EC53638_RS03955 and EC53638_RS03950) or EC53638_RS03955 or EC53638_RS03950

2. 5-Hydroxyisourate amidohydrolase
   5-Hydroxyisourate + H2O ⇌ 5-Hydroxy-2-oxo-4-ureido-2,5-dihydro-1H-imidazole-5-carboxylate + H+  (cytosol)
   Genes: EC53638_RS01070 or WP_000126543.1

3. Adenosine Deaminase, EC 3.5.4.4
   Adenosine + H2O + H+ → Inosine + Ammonium  (cytosol)
   Genes: WP_000567490.1 or EC53638_RS24515

4. Purine-Nucleoside Phosphorylase (Inosine), EC 2.4.2.1, 2.4.2.15
   Inosine + phosphate ⇌ Hypoxanthine + alpha-D-Ribose 1-phosphate  (cytosol)
   Genes: (EC53638_RS06960 or EC53638_RS27375) or EC53638_RS17765 or (WP_000084576.1 or WP_000224879.1 or WP_012449382.1)

5. Purine-Nucleoside Phosphorylase (Deoxyinosine), EC 2.4.2.1, 2.4.2.4
   Deoxyinosine + phosphate ⇌ 2-Deoxy-D-ribose 1-phosphate + Hypoxanthine  (cytosol)
   Genes: (EC53638_RS06960 or EC53638_RS27375) or EC53638_RS17765 or (WP_000084576.1 or WP_000224879.1 or WP_012449382.1)

6. Purine-Nucleoside Phosphorylase (Deoxyadenosine), EC 2.4.2.1
   2-deoxyadenosine + phosphate ⇌ 2-Deoxy-D-ribose 1-phosphate + Adenine  (cytosol)
   Genes: (EC53638_RS06960 or EC53638_RS27375) or EC53638_RS17765 or (WP_000084576.1 or WP_000224879.1 or WP_012449382.1)

7. Purine-Nucleoside Phosphorylase (Deoxyguanosine), EC 2.4.2.1, 2.4.2.4
   Deoxyguanosine + phosphate ⇌ 2-Deoxy-D-ribose 1-phosphate + Guanine  (cytosol)
   Genes: (EC53638_RS27375 or EC53638_RS06960) or EC53638_RS17765 or (WP_012449382.1 or WP_000224879.1 or WP_000084576.1)

8. Guanine Deaminase, EC 3.5.4.3
   Guanine + H2O + H+ → Ammonium + Xanthine  (cytosol)
   Genes: (WP_001299798.1 or EC53638_RS15100) or (WP_000567490.1 or EC53638_RS24515)

9. Xanthine phosphoribosyltransferase, reversible, EC 2.4.2.22, 2.4.2.8
   Diphosphate + Xanthosine 5-phosphate ⇌ 5-Phospho-alpha-D-ribose 1-diphosphate + Xanthine  (cytosol)
   Genes: EC53638_RS06220 or EC53638_RS05005 or WP_001291990.1

10. Xanthine:NAD+ Oxidoreductase, EC 1.17.1.4
   H2O + NAD+ + Xanthine → H+ + NADH + Urate  (cytosol)
   Genes: EC53638_RS04885 or (EC53638_RS15185 and EC53638_RS15175 and EC53638_RS15180)

11. Purine-Nucleoside Phosphorylase (Guanosine), EC 2.4.2.1, 2.4.2.15
   Guanosine + phosphate ⇌ Guanine + alpha-D-Ribose 1-phosphate  (cytosol)
   Genes: (EC53638_RS27375 or EC53638_RS06960) or EC53638_RS17765 or (WP_000224879.1 or WP_012449382.1 or WP_000084576.1)

12. Purine nucleoside:orthophosphate ribosyltransferase
   Nebularine + phosphate ⇌ Purine + alpha-D-Ribose 1-phosphate  (cytosol)
   Genes: WP_000224879.1 or WP_012449382.1 or WP_000084576.1

13. adenosine hydrolase, EC 3.2.2.8
   Adenosine + H2O → Adenine + D-ribose  (cytosol)
   Genes: EC53638_RS06710 or EC53638_RS19500

14. allantoinase, EC 3.5.2.5
   Allantoin + H2O → allantoate + H+  (cytosol)
   Genes: EC53638_RS04005

15. 5-Nucleotidase (IMP), EC 3.1.3.5, 3.1.3.99
   H2O + IMP → Inosine + phosphate  (cytosol)
   Genes: EC53638_RS04155

16. ureidoglycolate dehydrogenase, EC 1.1.1.154
   NAD+ + (-)-Ureidoglycolate → H+ + NADH + Oxalureate  (cytosol)
   Genes: EC53638_RS03980 or EC53638_RS03980

17. (S)-urdglyc[c]:nad[c]P+ oxidoreductase, EC 1.1.1.154
   NADP+ + (-)-Ureidoglycolate ⇌ H+ + NADPH + Oxalureate  (cytosol)
   Genes: EC53638_RS03980 or EC53638_RS03980

Subsystem: Purine catabolism